Lysine biosynthesis in Lactobacillus jensenii
Subsystem of Lactobacillus jensenii strain SNUV360 (Tjmoutinho/Lactobacillus), a genome-scale metabolic model of Lactobacillus jensenii. It holds 3 reactions.
The model file names no subsystems; reactions are grouped by the subsystem or pathway that their identifiers have in BiGG, VMH, KEGG or MetaCyc, so a group may be only a fragment of its pathway.

1. rxn03012 (rxn03012_c), EC 3.5.99.-
   L-2-Amino-6-oxopimelate → H2O + H+ + tetrahydrodipicolinate  (cytosol)

2. UDP-N-acetylmuramoyl-L-alanyl-D-glutamate:(L)-meso-2,6-diaminoheptanedioate gamma-ligase (ADP-forming) (rxn02011_c), EC 6.3.2.13
   ATP + meso-2,6-Diaminopimelate + UDP-N-acetylmuramoyl-L-alanyl-D-glutamate → ADP + Phosphate + H+ + UDP-N-acetylmuramoyl-L-alanyl-D-gamma-glutamyl-meso-2-6-diaminopimelate  (cytosol)

3. UDP-N-acetylmuramoyl-L-alanyl-D-glutamyl-meso-2,6-diaminoheptanedioate:D-alanyl-D-alanine ligase(ADP-forming) (rxn03164_c), EC 6.3.2.10, 6.3.2.15
   ATP + Ala-Ala + UDP-N-acetylmuramoyl-L-alanyl-D-gamma-glutamyl-meso-2-6-diaminopimelate → ADP + Phosphate + H+ + UDP-N-acetylmuramoyl-L-alanyl-D-glutamyl-6-carboxy-L-lysyl-D-alanyl- D-alanine  (cytosol)